One subsystem of SRR9205770.asm1 (Gibbons-Lab/2021_microbiome_course_data), a genome-scale metabolic model of an organism or community that the file does not name: 3 reactions and 4 genes.
The model file names no subsystems; reactions are grouped by the subsystem or pathway that their identifiers have in BiGG, VMH, KEGG or MetaCyc, so a group may be only a fragment of its pathway.

1. Dihydrofolate reductase (NAD+), EC 1.5.1.3
   7,8-Dihydrofolate + H+ + Nicotinamide adenine dinucleotide - reduced → Nicotinamide adenine dinucleotide + 5,6,7,8-Tetrahydrofolate  (cytosol)
   Genes: k141_101_12

2. Glycine cleavage complex, EC 2.1.2.10
   S Aminomethyldihydrolipoylprotein CH6NS2X + 5,6,7,8-Tetrahydrofolate → Dihydrolipolprotein H2S2X + 5,10-Methylenetetrahydrofolate + Ammonium  (cytosol)
   Genes: k141_85_244 or (k141_85_244 and k141_98_3)

3. FGFT_1
   N1-(5-Phospho-D-ribosyl)glycinamide + H2O + 5,10-Methenyltetrahydrofolate → N2-Formyl-N1-(5-phospho-D-ribosyl)glycinamide + 2 H+ + 5,6,7,8-Tetrahydrofolate  (cytosol)
   Genes: k141_67_296

Subsystem: One carbon pool by folate